One subsystem of platelet (rlecover007/CHEME7700_FinalProject), a genome-scale metabolic model of Homo sapiens: 21 reactions and 60 genes.

reaction | equation | compartment | EC | gene rule | PMID
aldehyde dehydrogenase (acetaldehyde, NAD) | Acetaldehyde + H2O + NAD+ => Acetate + 2 H+ + NADH | cytoplasm | 1.2.1.3, 1.2.1.5 | (ALDH3A1) or (ALDH7A1) or (ALDH1A2) or (ALDH3A2) or (ALDH3B2) or (ALDH1A2) or (ALDH3B1) or (ALDH1A1) or (ALDH1A2) or (ALDH9A1) or (ALDH1A3) | -
acetyl-CoA synthetase | Acetate + ATP + CoA => Acetyl-CoA + AMP + Diphosphate | cytoplasm | 6.2.1.1 | (AACS) or (ACSS2) or (ACSS2) | -
aldehyde dehydrogenase (acetaldehyde, NADP) | Acetaldehyde + H2O + NADP+ => Acetate + 2 H+ + NADPH | cytoplasm | 1.2.1.-, 1.2.1.4, 1.2.1.5 | (ALDH9A1) or (ALDH3B1) or (ALDH3A1) or (ALDH1A2) or (ALDH1A2) or (ALDH3B2) or (ALDH1A2) or (ALDH3A2) | -
enolase | D-Glycerate 2-phosphate <=> H2O + Phosphoenolpyruvate | cytoplasm | 4.2.1.11 | (ENO1) or (26237.1) or (ENO3) or (ENO3) or (ENO2) | -
pyruvate kinase | ADP + H+ + Phosphoenolpyruvate => ATP + Pyruvate | cytoplasm | 2.7.1.40 | (PKM) or (PKLR) or (PKM) or (PKLR) or (TMEM54) or (PKM) | -
L-lactate dehydrogenase | L-Lactate + NAD+ <=> H+ + NADH + Pyruvate | cytoplasm | 1.1.1.27 | (LDHB and LDHA) or (LDHAL6A) or (LDHC) or (LDHA) or (LDHC) or (UEVLD) or (LDHB) or (LDHAL6B) | -
glycerol-3-phosphate dehydrogenase (FAD), mitochondrial | Glycerol 3-phosphate [cytoplasm] + FAD [mitochondrion] => Dihydroxyacetone phosphate [cytoplasm] + FADH2 [mitochondrion] | several | 1.1.99.5 | GPD2 | -
fructose-bisphosphate aldolase | D-Fructose 1,6-bisphosphate <=> Dihydroxyacetone phosphate + Glyceraldehyde 3-phosphate | cytoplasm | 4.1.2.13 | (ALDOA) or (ALDOA) or (ALDOA) or (ALDOC) or (ALDOB) | -
triose-phosphate isomerase | Dihydroxyacetone phosphate <=> Glyceraldehyde 3-phosphate | cytoplasm | 5.3.1.1 | (TPI1) or (TPI1P2) | -
glyceraldehyde-3-phosphate dehydrogenase | Glyceraldehyde 3-phosphate + NAD+ + Phosphate <=> 3-Phospho-D-glyceroyl phosphate + H+ + NADH | cytoplasm | 1.2.1.12, 1.2.1.59 | (GAPDH) or (GAPDHS) | -
Diphosphoglyceromutase | 3-Phospho-D-glyceroyl phosphate <=> 2,3-Disphospho-D-glycerate + H+ | cytoplasm | 5.4.2.4 | (BPGM) or (PGAM1) or (PGAM2) or (PGAM2) or (BPGM) | -
Diphosphoglycerate phosphatase | 2,3-Disphospho-D-glycerate + H2O => 3-Phospho-D-glycerate + Phosphate | cytoplasm | - | (BPGM) or (PGAM1) or (PGAM2) or (PGAM2) or (BPGM) | -
phosphoglycerate kinase | 3-Phospho-D-glycerate + ATP <=> 3-Phospho-D-glyceroyl phosphate + ADP | cytoplasm | 2.7.2.3 | (PGK1) or (MIA3) or (PGK2) | -
phosphoglycerate mutase | D-Glycerate 2-phosphate <=> 3-Phospho-D-glycerate | cytoplasm | 5.4.2.1, 5.4.2.11, 5.4.2.12 | (BPGM) or (PGAM1) or (PGAM2) or (PGAM2) or (BPGM) | -
glucose-6-phosphate phosphatase, edoplasmic reticular | D-Glucose 6-phosphate + H2O => D-Glucose + Phosphate | endoplasmic_reticulum | 3.1.3.58, 3.1.3.9 | (G6PC2) or (G6PC1) or (G6PC3) | -
hexokinase (D-glucose:ATP) | ATP + D-Glucose => ADP + D-Glucose 6-phosphate + H+ | cytoplasm | 2.7.1.1, 2.7.1.2 | (HK1) or (HKDC1) or (GCK) or (HK1) or (HK2) or (GCK) or (HK1) or (GCK) or (HK1) or (HK3) or (HK1) | -
glucose-6-phosphate isomerase | D-Glucose 6-phosphate <=> D-Fructose 6-phosphate | cytoplasm | 5.3.1.9 | GPI | -
phosphofructokinase | ATP + D-Fructose 6-phosphate => ADP + D-Fructose 1,6-bisphosphate + H+ | cytoplasm | 2.7.1.11 | (PFKP) or (PFKL) or (PFKP and PFKL) or (PFKP and PFKM) or (PFKM) or (PFKP and PFKL) or (PFKL) or (PFKL and PFKM) or (PFKM and PFKL) | -
fructose-bisphosphatase | D-Fructose 1,6-bisphosphate + H2O => D-Fructose 6-phosphate + Phosphate | cytoplasm | 3.1.3.11 | (FBP1) or (FBP2) | -
phosphoglucomutase | D-Glucose 1-phosphate <=> D-Glucose 6-phosphate | cytoplasm | 5.4.2.2, 5.4.2.5, 5.4.2.8 | (PGM1) or (PGM2) | -
pyruvate dehydrogenase | CoA + NAD+ + Pyruvate => Acetyl-CoA + CO2 + NADH | mitochondrion | 1.2.1, 1.2.1.51, 1.2.4.1 | (DLD and PDHX) and (PDHA2 and PDHB) and (DLAT) or (DLD and PDHX) and (PDHA1 and PDHB) and (DLAT) | -

Subsystem: Glycolysis/Gluconeogenesis